Path2Models BMID000000140642: Isoquinoline alkaloid biosynthesis
Organism: Rothia dentocariosa (strain ATCC 17931 / CDC X599 / XDIA)
2 reactions and 1 gene.
The model assigns no subsystems; reactions are grouped by the KEGG pathway of their KEGG reaction, so a group may be only a fragment of its pathway. Arrows are two-way because the pipeline did not curate directions.

1. L-tyrosine:2-oxoglutarate aminotransferase (MNXR32524_i), EC 2.6.1.1, 2.6.1.5, 2.6.1.57, 2.6.1.9
   2-oxoglutarate + L-tyrosine zwitterion <-> 3-(4-hydroxyphenyl)pyruvate + L-glutamate  (intracellular)
   Genes: HMPREF0733_RS02960

2. L-Tyrosine:oxygen oxidoreductase (deaminating) (MNXR14134_i), EC 1.4.3.2
   H(+) + H2O + dioxygen + L-tyrosine zwitterion <-> H(+) + NH4(+) + 3-(4-hydroxyphenyl)pyruvate + hydrogen peroxide  (intracellular)
   Genes: HMPREF0733_RS02960